Transport in an organism or community that the file does not name
Subsystem of E_coli_H10407 (behzadk/ParaGEM), a genome-scale metabolic model of an organism or community that the file does not name. It holds 109 reactions and 176 genes.
The model file names no subsystems; reactions are grouped by the subsystem or pathway that their identifiers have in BiGG, VMH, KEGG or MetaCyc, so a group may be only a fragment of its pathway.

reaction | equation | compartment | EC | gene rule | PMID
2 Phosphoglycolate transport inout via proton symport | H+ [extracellular space] + 2-Phosphoglycolate [extracellular space] ⇌ 2-Phosphoglycolate [cytosol] + H+ [cytosol] | several | - | - | -
4-hydroxy-L-threonine transport | 4-Hydroxy-L-threonine [extracellular space] ⇌ 4-Hydroxy-L-threonine [periplasm] | several | - | CBI99764_1 or CBI99952_1 or CBJ00316_1 or CBJ00770_1 or CBJ00954_1 or CBJ01047_1 or CBJ01853_1 | -
N-Acetyl-D-glucosamine transport via PEP:Pyr PTS | Phosphoenolpyruvate [cytosol] + N-Acetyl-D-glucosamine [extracellular space] → N-Acetyl-D-glucosamine 6-phosphate [cytosol] + Pyruvate [cytosol] | several | - | (CBJ00203_1 and CBJ02032_1 and CBJ02033_1) or (CBJ00674_1 and CBJ02032_1 and CBJ02033_1 and CBJ02034_1) | -
Adenosine transport in via proton symport | Adenosine [extracellular space] + H+ [extracellular space] → Adenosine [cytosol] + H+ [cytosol] | several | - | CBJ01800_1 or CBJ02015_1 or CBJ02022_1 or CBJ02655_1 | -
L-alanine transport via ABC system | ATP [cytosol] + H2O [cytosol] + L-Alanine [extracellular space] → ADP [cytosol] + L-Alanine [cytosol] + H+ [cytosol] + Phosphate [cytosol] | several | - | CBJ03201_1 and CBJ03202_1 and CBJ03203_1 and CBJ03204_1 and CBJ03207_1 | -
L-arabinose transport via ABC system | ATP [cytosol] + H2O [cytosol] + L-Arabinose [extracellular space] → ADP [cytosol] + L-Arabinose [cytosol] + H+ [cytosol] + Phosphate [cytosol] | several | 3.6.3.17 | CBJ01434_1 and CBJ01435_1 and CBJ01436_1 | -
L-arabinose transport via proton symport | L-Arabinose [extracellular space] + H+ [extracellular space] ⇌ L-Arabinose [cytosol] + H+ [cytosol] | several | - | CBJ02530_1 or CBJ03405_1 | -
L-aspartate transport via ABC system | ATP [cytosol] + H2O [cytosol] + L-Aspartate [extracellular space] → ADP [cytosol] + L-Aspartate [cytosol] + H+ [cytosol] + Phosphate [cytosol] | several | 3.6.3.21 | CBJ00188_1 and CBJ00189_1 and CBJ00190_1 and CBJ00191_1 | -
L aspartate reversible transport via proton symport | L-Aspartate [extracellular space] + H+ [extracellular space] ⇌ L-Aspartate [cytosol] + H+ [cytosol] | several | - | CBJ03894_1 | -
Cadminum transport out via antiport | Cadmium [cytosol] + H+ [extracellular space] + Potassium [extracellular space] → H+ [cytosol] + Potassium [cytosol] + Cadmium [extracellular space] | several | - | - | -
Choline transport via ABC system | ATP [cytosol] + H2O [cytosol] + Choline [extracellular space] → ADP [cytosol] + Choline [cytosol] + H+ [cytosol] + Phosphate [cytosol] | several | - | CBJ01768_1 and CBJ01769_1 and CBJ01770_1 and CBJ01771_1 | -
Choline sulfate transport in via ABC system | ATP [cytosol] + H2O [cytosol] + Choline sulfate [extracellular space] → ADP [cytosol] + H+ [cytosol] + Phosphate [cytosol] + Choline sulfate [cytosol] | several | - | - | -
Cytosine transport in via proton symport | Cytosine [extracellular space] + H+ [extracellular space] → Cytosine [cytosol] + H+ [cytosol] | several | - | CBI99897_1 | -
Crotonobetaine transport in via ABC system | ATP [cytosol] + H2O [cytosol] + Crotonobetaine [extracellular space] → ADP [cytosol] + Crotonobetaine [cytosol] + H+ [cytosol] + Phosphate [cytosol] | several | - | - | -
Copper export via ATPase | ATP [cytosol] + Cu2+ [cytosol] + H2O [cytosol] → ADP [cytosol] + H+ [cytosol] + Phosphate [cytosol] + Cu2+ [extracellular space] | several | 3.6.3.4 | CBI99724_1 | -
Cytidine transport in via proton symport | Cytidine [extracellular space] + H+ [extracellular space] → Cytidine [cytosol] + H+ [cytosol] | several | - | CBJ01800_1 or CBJ02015_1 or CBJ02022_1 or CBJ02655_1 | -
D-alanine transport via proton symport | D-Alanine [extracellular space] + H+ [extracellular space] ⇌ D-Alanine [cytosol] + H+ [cytosol] | several | - | CBJ04070_1 | -
Dodecanoate transport via proton symport | Dodecanoate (n-C12:0) [periplasm] + H+ [periplasm] → Dodecanoate (n-C12:0) [cytosol] + H+ [cytosol] | several | - | CBJ01704_1 or CBJ01986_1 | -
D-serine transport via proton symport | H+ [extracellular space] + D-Serine [extracellular space] ⇌ H+ [cytosol] + D-Serine [cytosol] | several | - | CBJ04070_1 | -
Ethanolamine transport inout via proton symport | Ethanolamine [extracellular space] + H+ [extracellular space] → Ethanolamine [cytosol] + H+ [cytosol] | several | - | CBJ02060_1 | -
Iron (II) transport via ABC system | ATP [cytosol] + H2O [cytosol] + Fe2+ [extracellular space] → ADP [cytosol] + Fe2+ [cytosol] + H+ [cytosol] + Phosphate [cytosol] | several | - | CBJ03161_1 | -
D-fructose transport via PEP:Pyr PTS | Phosphoenolpyruvate [cytosol] + D-Fructose [extracellular space] → D-Fructose 1-phosphate [cytosol] + Pyruvate [cytosol] | several | - | CBJ02009_1 or CBJ03675_1 or (CBJ02009_1 and CBJ03721_1) or (CBJ03722_1 and CBJ03723_1) or (CBJ02972_1 and CBJ03675_1 and CBJ03721_1) or (CBJ01806_1 and CBJ01808_1 and CBJ02032_1 and CBJ02033_1) | -
Glucose-6-phosphate transport via phosphate antiport | 2 Phosphate [cytosol] + D-Glucose 6-phosphate [extracellular space] → D-Glucose 6-phosphate [cytosol] + 2 Phosphate [extracellular space] | several | - | CBJ03464_1 | -
D-galactose transport via ABC system | ATP [cytosol] + H2O [cytosol] + D-Galactose [extracellular space] → ADP [cytosol] + D-Galactose [cytosol] + H+ [cytosol] + Phosphate [cytosol] | several | 3.6.3.17 | CBJ01787_1 and CBJ01788_1 and CBJ01789_1 | -
D-galactonate transport via proton symport, reversible | D-Galactonate [extracellular space] + H+ [extracellular space] ⇌ D-Galactonate [cytosol] + H+ [cytosol] | several | - | CBJ03485_1 | -
D galactose transport in via proton symport | D-Galactose [extracellular space] + H+ [extracellular space] → D-Galactose [cytosol] + H+ [cytosol] | several | - | CBJ02377_1 or CBJ02634_1 | -
D-galacturonate transport via proton symport, reversible | D-Galacturonate [extracellular space] + H+ [extracellular space] ⇌ D-Galacturonate [cytosol] + H+ [cytosol] | several | - | CBJ02863_1 | -
D-glucosamine transport via PEP:Pyr PTS | Phosphoenolpyruvate [cytosol] + D-Glucosamine [extracellular space] → D-Glucosamine 6-phosphate [cytosol] + Pyruvate [cytosol] | several | - | CBJ01354_1 and CBJ01355_1 and CBJ01356_1 and CBJ02032_1 and CBJ02033_1 | -
Gamma butyrobetaine transport in via ABC system | ATP [cytosol] + H2O [cytosol] + Gamma-butyrobetaine [extracellular space] → ADP [cytosol] + Gamma-butyrobetaine [cytosol] + H+ [cytosol] + Phosphate [cytosol] | several | - | - | -
D gluconate transport via proton symport | H+ [extracellular space] + D Gluconate [extracellular space] → H+ [cytosol] + D Gluconate [cytosol] | several | - | CBJ01988_1 or CBJ02431_1 | -
D-gluconate transport via proton symport, reversible | D-Gluconate [extracellular space] + H+ [extracellular space] ⇌ D-Gluconate [cytosol] + H+ [cytosol] | several | - | CBJ01988_1 or CBJ02431_1 or CBJ03166_1 or CBJ04142_1 | -
D-glucose transport via PEP:Pyr PTS | Phosphoenolpyruvate [cytosol] + D-Glucose [extracellular space] → D-Glucose 6-phosphate [cytosol] + Pyruvate [cytosol] | several | - | (CBJ00674_1 and CBJ02032_1 and CBJ02033_1 and CBJ02034_1) or (CBJ01158_1 and CBJ02032_1 and CBJ02033_1 and CBJ02034_1) or (CBJ01354_1 and CBJ01355_1 and CBJ01356_1 and CBJ02032_1 and CBJ02033_1) | -
D-glucuronate transport via proton symport, reversible | D-Glucuronate [extracellular space] + H+ [extracellular space] ⇌ D-Glucuronate [cytosol] + H+ [cytosol] | several | - | CBJ02863_1 or CBJ03684_1 | -
L-glutamine transport via ABC system | ATP [cytosol] + H2O [cytosol] + L-Glutamine [extracellular space] → ADP [cytosol] + L-Glutamine [cytosol] + H+ [cytosol] + Phosphate [cytosol] | several | 3.6.3.21 | CBJ00385_1 and CBJ00386_1 and CBJ00387_1 | -
L-glutamate transport via ABC system | ATP [cytosol] + H2O [cytosol] + L-Glutamate [extracellular space] → ADP [cytosol] + L-Glutamate [cytosol] + H+ [cytosol] + Phosphate [cytosol] | several | 3.6.3.21 | CBJ00188_1 and CBJ00189_1 and CBJ00190_1 and CBJ00191_1 | -
L glutamate transport via proton symport  reversible | L-Glutamate [extracellular space] + H+ [extracellular space] ⇌ L-Glutamate [cytosol] + H+ [cytosol] | several | - | CBJ03894_1 | -
Na+/glutamate symport | L-Glutamate [extracellular space] + Sodium [extracellular space] → L-Glutamate [cytosol] + Sodium [cytosol] | several | - | CBJ01265_1 or CBJ03401_1 | -
Glycerol 3 phosphate transport in via proton symport | Glycerol 3-phosphate [extracellular space] + H+ [extracellular space] → Glycerol 3-phosphate [cytosol] + H+ [cytosol] | several | - | CBJ03465_1 | -
Glycine transport via ABC system | ATP [cytosol] + H2O [cytosol] + Glycine [periplasm] → ADP [cytosol] + Glycine [cytosol] + H+ [cytosol] + Phosphate [cytosol] | several | - | CBJ03028_1 and CBJ03029_1 and CBJ03030_1 and CBJ03031_1 | -
Glycine betaine transport via ABC system | ATP [cytosol] + H2O [cytosol] + Glycine betaine [extracellular space] → ADP [cytosol] + Glycine betaine [cytosol] + H+ [cytosol] + Phosphate [cytosol] | several | - | CBJ01768_1 and CBJ01769_1 and CBJ01770_1 and CBJ01771_1 | -
Glycine betaine transport via proton symport, reversible | Glycine betaine [extracellular space] + H+ [extracellular space] ⇌ Glycine betaine [cytosol] + H+ [cytosol] | several | - | CBJ01337_1 | -
Sn-Glycerol 3-phosphate transport via ABC system | ATP [cytosol] + H2O [cytosol] + Glycerol 3-phosphate [extracellular space] → ADP [cytosol] + Glycerol 3-phosphate [cytosol] + H+ [cytosol] + Phosphate [cytosol] | several | 3.6.3.20 | CBJ03197_1 and CBJ03198_1 and CBJ03199_1 and CBJ03200_1 | -
Glycerol-3-phosphate : phosphate antiporter | Phosphate [cytosol] + Glycerol 3-phosphate [extracellular space] → Glycerol 3-phosphate [cytosol] + Phosphate [extracellular space] | several | - | CBJ01877_1 or CBJ03465_1 | -
Hexadecanoate transport via proton symport | H+ [extracellular space] + Hexadecanoate (n-C16:0) [extracellular space] → H+ [cytosol] + Hexadecanoate (n-C16:0) [cytosol] | several | - | CBJ01983_1 | -
Hexadecanoate transport via proton symport | H+ [periplasm] + Hexadecanoate (n-C16:0) [periplasm] → H+ [cytosol] + Hexadecanoate (n-C16:0) [cytosol] | several | - | CBJ01707_1 or CBJ01983_1 | -
Mercury transport | Hg2+ [extracellular space] ⇌ Hg2+ [cytosol] | several | - | - | -
L-histidine transport via ABC system | ATP [cytosol] + H2O [cytosol] + L-Histidine [extracellular space] → ADP [cytosol] + H+ [cytosol] + L-Histidine [cytosol] + Phosphate [cytosol] | several | 3.6.3.21 | CBJ01947_1 and CBJ01948_1 and CBJ01949_1 and CBJ01950_1 | -
L histidine reversible transport via proton symport | H+ [extracellular space] + L-Histidine [extracellular space] ⇌ H+ [cytosol] + L-Histidine [cytosol] | several | - | CBI99609_1 | -
Hydroquinone transport inout via proton symport | H+ [extracellular space] + Hydroquinone [extracellular space] ⇌ H+ [cytosol] + Hydroquinone [cytosol] | several | - | - | -
L-isoleucine transport via ABC system | ATP [cytosol] + H2O [cytosol] + L-Isoleucine [extracellular space] → ADP [cytosol] + H+ [cytosol] + L-Isoleucine [cytosol] + Phosphate [cytosol] | several | - | CBJ03201_1 and CBJ03202_1 and CBJ03203_1 and CBJ03204_1 and CBJ03207_1 | -
L isoleucine reversible transport via proton symport | H+ [extracellular space] + L-Isoleucine [extracellular space] ⇌ H+ [cytosol] + L-Isoleucine [cytosol] | several | - | CBI99959_1 | -
Inosine transport in via proton symport | H+ [extracellular space] + Inosine [extracellular space] → H+ [cytosol] + Inosine [cytosol] | several | - | CBJ02022_1 or CBJ02655_1 | -
Inositol transport in via proton symport | H+ [extracellular space] + Myo-Inositol [extracellular space] ⇌ H+ [cytosol] + Myo-Inositol [cytosol] | several | - | CBJ01311_1 | -
L-leucine transport via ABC system | ATP [cytosol] + H2O [cytosol] + L-Leucine [extracellular space] → ADP [cytosol] + H+ [cytosol] + L-Leucine [cytosol] + Phosphate [cytosol] | several | - | (CBJ03201_1 and CBJ03202_1 and CBJ03203_1 and CBJ03204_1 and CBJ03205_1) or (CBJ03201_1 and CBJ03202_1 and CBJ03203_1 and CBJ03204_1 and CBJ03207_1) | -
L leucine reversible transport via proton symport | H+ [extracellular space] + L-Leucine [extracellular space] ⇌ H+ [cytosol] + L-Leucine [cytosol] | several | - | CBI99959_1 | -
L-leucine transport in via sodium symport | L-Leucine [periplasm] + Sodium [periplasm] ⇌ L-Leucine [cytosol] + Sodium [cytosol] | several | - | CBI99959_1 or CBJ00604_1 | -
L lysine transport out via proton antiport reversible | L-Lysine [cytosol] + H+ [extracellular space] → H+ [cytosol] + L-Lysine [extracellular space] | several | - | CBJ01334_1 | -
Na+/malate symporter | L-Malate [extracellular space] + Sodium [extracellular space] → L-Malate [periplasm] + Sodium [periplasm] | several | - | CBJ00283_1 | -
Maltose transport via ABC system | ATP [cytosol] + H2O [cytosol] + Maltose [extracellular space] → ADP [cytosol] + H+ [cytosol] + Maltose [cytosol] + Phosphate [cytosol] | several | 3.6.3.19 | CBJ03793_1 and CBJ03794_1 and CBJ03795_1 and CBJ03796_1 and CBJ03797_1 | -
Maltohexaose transport via ABC system | ATP [cytosol] + H2O [cytosol] + Maltohexaose [extracellular space] → ADP [cytosol] + H+ [cytosol] + Maltohexaose [cytosol] + Phosphate [cytosol] | several | - | CBJ03793_1 and CBJ03794_1 and CBJ03795_1 and CBJ03796_1 and CBJ03797_1 | -
Maltotriose transport via ABC system | ATP [cytosol] + H2O [cytosol] + Maltotriose [extracellular space] → ADP [cytosol] + H+ [cytosol] + Maltotriose [cytosol] + Phosphate [cytosol] | several | 3.6.3 | CBJ03793_1 and CBJ03794_1 and CBJ03795_1 and CBJ03796_1 and CBJ03797_1 | -
D-mannose transport via PEP:Pyr PTS | Phosphoenolpyruvate [cytosol] + D-Mannose [extracellular space] → D-Mannose 6-phosphate [cytosol] + Pyruvate [cytosol] | several | - | CBJ03674_1 or (CBJ02972_1 and CBJ03674_1 and CBJ03721_1) or (CBJ01354_1 and CBJ01355_1 and CBJ01356_1 and CBJ02032_1 and CBJ02033_1) | -
L-methionine transport via ABC system | ATP [cytosol] + H2O [cytosol] + L-Methionine [extracellular space] → ADP [cytosol] + H+ [cytosol] + L-Methionine [cytosol] + Phosphate [cytosol] | several | - | CBI99694_1 and CBI99695_1 and CBI99696_1 | -
Magnesium transport in/out via permease (no H+) | Magnesium [extracellular space] → Magnesium [cytosol] | several | - | CBJ00950_1 | -
Manganese transport via ABC system | ATP [cytosol] + H2O [cytosol] + Mn2+ [extracellular space] → ADP [cytosol] + H+ [cytosol] + Mn2+ [cytosol] + Phosphate [cytosol] | several | 3.6.3.35 | CBJ01576_1 | -
Mannitol transport via PEP:Pyr PTS | Phosphoenolpyruvate [cytosol] + D-Mannitol [extracellular space] → D-Mannitol 1-phosphate [cytosol] + Pyruvate [cytosol] | several | - | (CBJ02032_1 and CBJ02033_1 and CBJ03348_1) or (CBJ02626_1 and CBJ02972_1 and CBJ03721_1) | -
Sodium proton antiporter (H:NA is 2) | Sodium [cytosol] + 2 H+ [extracellular space] → 2 H+ [cytosol] + Sodium [extracellular space] | several | - | CBI99518_1 | -
Nickel transport via ABC system | ATP [cytosol] + H2O [cytosol] + Nickel [extracellular space] → ADP [cytosol] + H+ [cytosol] + Nickel [cytosol] + Phosphate [cytosol] | several | 3.6.3.24 | - | -
Octadecanoate transport via proton symport | H+ [extracellular space] + Octadecanoate (n-C18:0) [extracellular space] → H+ [cytosol] + Octadecanoate (n-C18:0) [cytosol] | several | - | CBJ01983_1 | -
Octadecanoate transport via proton symport | H+ [periplasm] + Octadecanoate (n-C18:0) [periplasm] → H+ [cytosol] + Octadecanoate (n-C18:0) [cytosol] | several | - | CBJ01985_1 | -
Octadecenoate transport via proton symport | H+ [periplasm] + Octadecenoate (n-C18:1) [periplasm] → H+ [cytosol] + Octadecenoate (n-C18:1) [cytosol] | several | - | CBJ01985_1 | -
L phenylalanine reversible transport via proton symport | H+ [extracellular space] + L-Phenylalanine [extracellular space] ⇌ H+ [cytosol] + L-Phenylalanine [cytosol] | several | - | CBI99609_1 or CBJ00110_1 | -
Phosphate transport via ABC system | ATP [cytosol] + H2O [cytosol] + Phosphate [extracellular space] → ADP [cytosol] + H+ [cytosol] + 2 Phosphate [cytosol] | several | 3.6.3.27 | CBJ03520_1 and CBJ03521_1 and CBJ03522_1 and CBJ03523_1 | -
Phosphate transport in/out via three Na+ symporter | 3 Sodium [extracellular space] + Phosphate [extracellular space] → 3 Sodium [cytosol] + Phosphate [cytosol] | several | - | CBJ03781_1 | -
L-proline transport via ABC system | ATP [cytosol] + H2O [cytosol] + L-Proline [extracellular space] → ADP [cytosol] + H+ [cytosol] + Phosphate [cytosol] + L-Proline [cytosol] | several | - | CBJ02374_1 and CBJ02375_1 and CBJ02376_1 | -
Putrescine transport via ABC system | ATP [cytosol] + H2O [cytosol] + Putrescine [extracellular space] → ADP [cytosol] + H+ [cytosol] + Phosphate [cytosol] + Putrescine [cytosol] | several | 3.6.3.31 | (CBJ00430_1 and CBJ00431_1 and CBJ00432_1 and CBJ00433_1) or (CBJ00695_1 and CBJ00696_1 and CBJ00753_1 and CBJ00754_1) or (CBJ01015_1 and CBJ01016_1 and CBJ01017_1 and CBJ01018_1) | -
Agmatine/putrescine antiporter (periplasm) | Putrescine [cytosol] + Agmatine [periplasm] ⇌ Agmatine [cytosol] + Putrescine [periplasm] | several | - | CBJ00110_1 or CBJ01995_1 | -
Raffinose transport in via proton symport | H+ [extracellular space] + Raffinose [extracellular space] → H+ [cytosol] + Raffinose [cytosol] | several | - | - | -
D-ribose transport via ABC system | ATP [cytosol] + H2O [cytosol] + D-Ribose [extracellular space] → ADP [cytosol] + H+ [cytosol] + Phosphate [cytosol] + D-Ribose [cytosol] | several | 3.6.3.17 | (CBJ03543_1 and CBJ03544_1 and CBJ03545_1 and CBJ03546_1) or (CBJ04085_1 and CBJ04086_1 and CBJ04087_1 and CBJ04088_1) | -
L serine reversible transport via proton symport | H+ [extracellular space] + L-Serine [extracellular space] ⇌ H+ [cytosol] + L-Serine [cytosol] | several | - | CBJ02488_1 or CBJ02884_1 | -
SKMt2 | H+ [extracellular space] + Shikimate [extracellular space] ⇌ H+ [cytosol] + Shikimate [cytosol] | several | - | CBJ03270_1 | -
Spermidine transport via ABC system | ATP [cytosol] + H2O [cytosol] + Spermidine [extracellular space] → ADP [cytosol] + H+ [cytosol] + Phosphate [cytosol] + Spermidine [cytosol] | several | 3.6.3.31 | (CBJ00695_1 and CBJ00696_1 and CBJ00753_1 and CBJ00754_1) or (CBJ01015_1 and CBJ01016_1 and CBJ01017_1 and CBJ01018_1) | -
Sulfur diffusion | Sulfur [extracellular space] ⇌ Sulfur [cytosol] | several | - | none (spontaneous) | -
Succinate efflux via proton symport | H+ [cytosol] + Succinate [cytosol] → H+ [extracellular space] + Succinate [extracellular space] | several | - | CBJ00157_1 | -
Tartrate/succinate antiporter | Succinate [cytosol] + L-tartrate [extracellular space] ⇌ L-tartrate [cytosol] + Succinate [extracellular space] | several | - | CBJ02834_1 | -
Sucrose transport via PEP:Pyr PTS | Phosphoenolpyruvate [cytosol] + Sucrose [extracellular space] → Pyruvate [cytosol] + Sucrose 6-phosphate [cytosol] | several | - | CBJ02032_1 and CBJ02033_1 and CBJ02034_1 and CBJ02046_1 | -
Sulfate transport via ABC system | ATP [cytosol] + H2O [cytosol] + Sulfate [extracellular space] → ADP [cytosol] + H+ [cytosol] + Phosphate [cytosol] + Sulfate [cytosol] | several | 3.6.3.25 | (CBJ02039_1 and CBJ02040_1 and CBJ02041_1 and CBJ02042_1) or (CBJ02030_1 and CBJ02039_1 and CBJ02040_1 and CBJ02041_1 and CBJ03691_1) | -
Taurine transport via ABC system | ATP [cytosol] + H2O [cytosol] + Taurine [extracellular space] → ADP [cytosol] + H+ [cytosol] + Phosphate [cytosol] + Taurine [cytosol] | several | 3.6.3.36 | CBI99924_1 and CBI99925_1 and CBI99926_1 | -
Thiamine transport via ABC system | ATP [cytosol] + H2O [cytosol] + Thiamin [extracellular space] → ADP [cytosol] + H+ [cytosol] + Phosphate [cytosol] + Thiamin [cytosol] | several | - | CBI99566_1 and CBI99567_1 and CBI99568_1 | -
Thymidine transport in via proton symport | H+ [extracellular space] + Thymidine [extracellular space] → H+ [cytosol] + Thymidine [cytosol] | several | - | CBJ01800_1 or CBJ02015_1 or CBJ02022_1 or CBJ02655_1 | -
L threonine reversible transport via proton symport | H+ [extracellular space] + L-Threonine [extracellular space] ⇌ H+ [cytosol] + L-Threonine [cytosol] | several | - | CBJ02884_1 | -
Trehalose transport via PEP:Pyr PTS | Phosphoenolpyruvate [cytosol] + Trehalose [extracellular space] → Pyruvate [cytosol] + Alpha,alpha'-Trehalose 6-phosphate [cytosol] | several | 2.7.1.69 | CBJ02032_1 and CBJ02033_1 and CBJ02034_1 and CBJ04097_1 | -
L tryptophan reversible transport via proton symport | H+ [extracellular space] + L-Tryptophan [extracellular space] ⇌ H+ [cytosol] + L-Tryptophan [cytosol] | several | - | CBI99609_1 or CBJ02929_1 or CBJ03504_1 | -
Thiosulfate transport via ABC system | ATP [cytosol] + H2O [cytosol] + Thiosulfate [extracellular space] → ADP [cytosol] + H+ [cytosol] + Phosphate [cytosol] + Thiosulfate [cytosol] | several | 3.6.3.25 | (CBJ02039_1 and CBJ02040_1 and CBJ02041_1 and CBJ02042_1) or (CBJ02039_1 and CBJ02040_1 and CBJ02041_1 and CBJ03691_1) | -
Tetradecanoate transport via proton symport | H+ [extracellular space] + Tetradecanoate (n-C14:0) [extracellular space] → H+ [cytosol] + Tetradecanoate (n-C14:0) [cytosol] | several | - | CBJ01983_1 | -
Tetradecanoate transport via proton symport | H+ [periplasm] + Tetradecanoate (n-C14:0) [periplasm] → H+ [cytosol] + Tetradecanoate (n-C14:0) [cytosol] | several | - | CBJ01704_1 or CBJ01986_1 | -
L tyrosine reversible transport via proton symport | H+ [extracellular space] + L-Tyrosine [extracellular space] ⇌ H+ [cytosol] + L-Tyrosine [cytosol] | several | - | CBI99609_1 or CBJ00110_1 or CBJ01442_1 | -
Uracil transport in via proton symport | H+ [extracellular space] + Uracil [extracellular space] → H+ [cytosol] + Uracil [cytosol] | several | - | CBJ00584_1 or CBJ02106_1 | -
Urate permease | H+ [extracellular space] + Urate [extracellular space] ⇌ H+ [cytosol] + Urate [cytosol] | several | - | CBJ02583_1 | -
L-valine transport via ABC system | ATP [cytosol] + H2O [cytosol] + L-Valine [extracellular space] → ADP [cytosol] + H+ [cytosol] + Phosphate [cytosol] + L-Valine [cytosol] | several | - | CBJ03201_1 and CBJ03202_1 and CBJ03203_1 and CBJ03204_1 and CBJ03207_1 | -
L valine reversible transport via proton symport | H+ [extracellular space] + L-Valine [extracellular space] ⇌ H+ [cytosol] + L-Valine [cytosol] | several | - | CBI99959_1 | -
Xanthine transport in via proton symport | H+ [extracellular space] + Xanthine [extracellular space] → H+ [cytosol] + Xanthine [cytosol] | several | - | CBJ02583_1 or CBJ03402_1 | -
D-xylose transport via ABC system | ATP [cytosol] + H2O [cytosol] + D-Xylose [extracellular space] → ADP [cytosol] + H+ [cytosol] + Phosphate [cytosol] + D-Xylose [cytosol] | several | - | CBJ03312_1 and CBJ03313_1 and CBJ03314_1 | -
D-xylose transport in via proton symport | H+ [extracellular space] + D-Xylose [extracellular space] → H+ [cytosol] + D-Xylose [cytosol] | several | - | CBI99546_1 or CBJ03792_1 | -
Zinc transport via ABC system | ATP [cytosol] + H2O [cytosol] + Zinc [extracellular space] → ADP [cytosol] + H+ [cytosol] + Phosphate [cytosol] + Zinc [cytosol] | several | 3.6.3.5 | CBJ01576_1 | -
Formate transport in via proton symport | Formate [extracellular space] + H+ [extracellular space] → Formate [cytosol] + H+ [cytosol] | several | - | CBJ00480_1 or CBJ02101_1 | -
Formate transport via diffusion | Formate [cytosol] → Formate [extracellular space] | several | - | CBJ00480_1 or CBJ02101_1 | -
Nitrite transport in via proton symport, reversible | H+ [extracellular space] + Nitrite [extracellular space] ⇌ H+ [cytosol] + Nitrite [cytosol] | several | - | CBJ00832_1 or CBJ03120_1 | -
Nitrate transport in via nitrite antiport | Nitrite [cytosol] + Nitrate [extracellular space] → Nitrate [cytosol] + Nitrite [extracellular space] | several | - | CBJ00832_1 | -

Genes: CBI99764_1, CBI99952_1, CBJ00316_1, CBJ00770_1, CBJ00954_1, CBJ01047_1, CBJ01853_1, CBJ00203_1, CBJ02032_1, CBJ02033_1, CBJ00674_1, CBJ02034_1, CBJ01800_1, CBJ02015_1, CBJ02022_1, CBJ02655_1, CBJ00110_1, CBJ01995_1, CBJ03201_1, CBJ03202_1, CBJ03203_1, CBJ03204_1, CBJ03207_1, CBJ01434_1, CBJ01435_1, CBJ01436_1, CBJ02530_1, CBJ03405_1, CBJ00188_1, CBJ00189_1, CBJ00190_1, CBJ00191_1, CBJ03894_1, CBJ01768_1, CBJ01769_1, CBJ01770_1, CBJ01771_1, CBI99897_1, CBI99724_1, CBJ04070_1, CBJ01704_1, CBJ01986_1, CBJ02060_1, CBJ03161_1, CBJ00480_1, CBJ02101_1, CBJ02009_1, CBJ03675_1, CBJ03721_1, CBJ03722_1, CBJ03723_1, CBJ02972_1, CBJ01806_1, CBJ01808_1, CBJ03464_1, CBJ01787_1, CBJ01788_1, CBJ01789_1, CBJ03485_1, CBJ02377_1, CBJ02634_1, CBJ02863_1, CBJ01354_1, CBJ01355_1, CBJ01356_1, CBJ01988_1, CBJ02431_1, CBJ03166_1, CBJ04142_1, CBJ01158_1, CBJ03684_1, CBJ00385_1, CBJ00386_1, CBJ00387_1, CBJ01265_1, CBJ03401_1, CBJ03465_1, CBJ03028_1, CBJ03029_1, CBJ03030_1, CBJ03031_1, CBJ01337_1, CBJ03197_1, CBJ03198_1, CBJ03199_1, CBJ03200_1, CBJ01877_1, CBJ01983_1, CBJ01707_1, CBJ01947_1, CBJ01948_1, CBJ01949_1, CBJ01950_1, CBI99609_1, CBI99959_1, CBJ01311_1, CBJ03205_1, CBJ00604_1, CBJ01334_1, CBJ00283_1, CBJ03793_1, CBJ03794_1, CBJ03795_1, CBJ03796_1, CBJ03797_1, CBJ03674_1, CBI99694_1, CBI99695_1, CBI99696_1, CBJ00950_1, CBJ01576_1, CBJ03348_1, CBJ02626_1, CBI99518_1, CBJ00832_1, CBJ03120_1, CBJ01985_1, CBJ03520_1, CBJ03521_1, CBJ03522_1, CBJ03523_1, CBJ03781_1, CBJ02374_1, CBJ02375_1, CBJ02376_1, CBJ00430_1, CBJ00431_1, CBJ00432_1, CBJ00433_1, CBJ00695_1, CBJ00696_1, CBJ00753_1, CBJ00754_1, CBJ01015_1, CBJ01016_1, CBJ01017_1, CBJ01018_1, CBJ03543_1, CBJ03544_1, CBJ03545_1, CBJ03546_1, CBJ04085_1, CBJ04086_1, CBJ04087_1, CBJ04088_1, CBJ02488_1, CBJ02884_1, CBJ03270_1, CBJ00157_1, CBJ02046_1, CBJ02039_1, CBJ02040_1, CBJ02041_1, CBJ02042_1, CBJ02030_1, CBJ03691_1, CBJ02834_1, CBI99924_1, CBI99925_1, CBI99926_1, CBI99566_1, CBI99567_1, CBI99568_1, CBJ04097_1, CBJ02929_1, CBJ03504_1, CBJ01442_1, CBJ00584_1, CBJ02106_1, CBJ02583_1, CBJ03402_1, CBJ03312_1, CBJ03313_1, CBJ03314_1, CBI99546_1, CBJ03792_1